One subsystem of Path2Models BMID000000140877, a genome-scale metabolic model of Legionella pneumophila subsp. pneumophila (strain Philadelphia 1 / ATCC 33152 / DSM 7513): 7 reactions and 7 genes.
The model assigns no subsystems; reactions are grouped by the KEGG pathway of their KEGG reaction, so a group may be only a fragment of its pathway. Arrows are two-way because the pipeline did not curate directions.

- H(+) + beta-D-glucose 6-phosphate(2-) + ADP ⇌ ATP + D-glucopyranose in the intracellular. ATP:D-glucose 6-phosphotransferase (EC 2.7.1.1, 2.7.1.2), encoded by lpg0419.
- H2O + 1D-myo-inositol 3-phosphate(2-) ⇌ myo-inositol + phosphate in the intracellular. 1D-myo-Inositol 3-phosphate phosphohydrolase (EC 3.1.3.25), encoded by lpg1748.
- H(+) + NADH(2-) + 2,4,6/3,5-pentahydroxycyclohexanone ⇌ myo-inositol + NAD(+) in the intracellular. myo-Inositol:NAD+ 2-oxidoreductase (EC 1.1.1.18), encoded by lpg1652.
- H(+) + dTDP-4-dehydro-6-deoxy-L-mannose(2-) + NADPH ⇌ NADP(+) + dTDP-6-deoxy-beta-L-mannose in the intracellular. dTDP-6-deoxy-L-talose:NADP+ 4-oxidoreductase (EC 1.1.1.133, 1.1.1.134), encoded by lpg0757.
- dTDP-4-dehydro-6-deoxy-L-mannose(2-) ⇌ dTDP-4-dehydro-6-deoxy-alpha-D-glucose in the intracellular. dTDP-4-dehydro-6-deoxy-D-glucose 3,5-epimerase (EC 5.1.3.13), encoded by lpg0756.
- H2O + dTDP-4-dehydro-6-deoxy-alpha-D-glucose ⇌ dTDP-alpha-D-glucose in the intracellular. dTDPglucose 4,6-hydro-lyase (EC 4.2.1.46), encoded by lpg0758.
- H(+) + diphosphate(3-) + dTDP-alpha-D-glucose ⇌ H(+) + dTTP(3-) + alpha-D-glucose 1-phosphate(2-) in the intracellular. dTTP:alpha-D-glucose-1-phosphate thymidylyltransferase (EC 2.7.7.24, 2.7.7.33), encoded by lpg0760.

Subsystem: Streptomycin biosynthesis